sma_target_model_sco (kaist-sbml/gem): Cysteine and methionine metabolism
Organism: an organism or community that the file does not name
9 reactions and 7 genes.

1. ATP:S5-methyl-5-thio-D-ribose 1-phosphotransferase
   H+ + ADP + 5-Methylthio-5-deoxy-D-ribose 1-phosphate <-> ATP + 5-Methylthio-D-ribose  (cytoplasm)
   Genes: SAP1_RS34320

2. 1,2-dihydroxy-5-(methylthio)pent-1-en-3-one:oxygen oxidoreductase (formate- and CO-forming)
   Formate + 3-(Methylthio)propanoate + H+ + carbon monoxide(1+) <-> O2 + 1,2-Dihydroxy-5-(methylthio)pent-1-en-3-one  (cytoplasm)
   Genes: SAP1_RS34315

3. 1,2-dihydroxy-5-(methylthio)pent-1-en-3-one:oxygen oxidoreductase (formate-forming)
   Formate + 4-methylthio-2-oxobutanoate + H+ <-> O2 + 1,2-Dihydroxy-5-(methylthio)pent-1-en-3-one  (cytoplasm)
   Genes: SAP1_RS34315

4. 2-hydroxy-5-(methylthio)-3-oxopent-1-enyl phosphate phosphohydrolase
   1,2-Dihydroxy-5-(methylthio)pent-1-en-3-one + Phosphate <-> 2-Hydroxy-3-keto-5-methylthiopentenyl-1-phosphate + H2O  (cytoplasm)
   Genes: SAP1_RS34310

5. 2,3-diketo-5-methylthiopentyl-1-phosphate keto---enol-isomerase
   5-(methylsulfanyl)-2,3-dioxopentyl phosphate(2-) <-> 2-Hydroxy-3-keto-5-methylthiopentenyl-1-phosphate  (cytoplasm)
   Genes: SAP1_RS34310

6. 5-(methylthio)-2,3-dioxopentyl-phosphate phosphohydrolase (isomerizing)
   5-(methylsulfanyl)-2,3-dioxopentyl phosphate(2-) + H2O <-> 1,2-Dihydroxy-5-(methylthio)pent-1-en-3-one + Phosphate  (cytoplasm)
   Genes: SAP1_RS34310

7. S-adenosyl-L-methionine:DNA (cytosine-5-)-methyltransferase
   S-Adenosyl-L-homocysteine + H+ + a DNA 5-methylcytosine <-> DNA + S-Adenosyl-L-methionine  (cytoplasm)
   Genes: SAP1_RS28650

8. L-Cysteine:oxygen oxidoreductase
   H+ + 3-sulfino-L-alanine <-> O2 + L-Cysteine  (cytoplasm)
   Genes: SAP1_RS13015 or SAP1_RS26070

9. S-methyl-5-thio-D-ribulose-1-phosphate hydro-lyase
   5-(methylsulfanyl)-2,3-dioxopentyl phosphate(2-) + H2O <-> 5-Methylthio-5-deoxy-D-ribulose 1-phosphate  (cytoplasm)
   Genes: SAP1_RS34305